One subsystem of KBase model GCF_000018405.1, a genome-scale metabolic model of Desulfosudis oleivorans Hxd3: 6 reactions and 4 genes.
The model file names no subsystems; reactions are grouped by the subsystem or pathway that their identifiers have in BiGG, VMH, KEGG or MetaCyc, so a group may be only a fragment of its pathway.

1. ATP:4-amino-5-hydroxymethyl-2-methylpyrimidine 5-phosphotransferase, EC 2.7.1.49
   ATP + Toxopyrimidine <-> ADP + H+ + 4-Amino-5-phosphomethyl-2-methylpyrimidine  (cytosol)
   Genes: DOLE_RS12920

2. ATP:4-amino-2-methyl-5-phosphomethylpyrimidine phosphotransferase, EC 2.7.4.7
   ATP + H+ + 4-Amino-5-phosphomethyl-2-methylpyrimidine <-> ADP + 4-Amino-2-methyl-5-diphosphomethylpyrimidine  (cytosol)
   Genes: DOLE_RS12920

3. 2-methyl-4-amino-5-hydroxymethylpyrimidine-diphosphate:4-methyl-5-(2-phosphoethyl)-thiazole 2-methyl-4-aminopyridine-5-methenyltransferase, EC 2.5.1.3
   4-Methyl-5--2-phosphoethyl-thiazole + 4-Amino-2-methyl-5-diphosphomethylpyrimidine <-> PPi + Thiamine phosphate  (cytosol)
   Genes: DOLE_RS17350

4. ATP:thiamin-phosphate phosphotransferase, EC 2.7.4.16
   ATP + H+ + Thiamine phosphate -> ADP + TPP  (cytosol)

5. 1-Deoxy-D-xylulose-5-phosphate pyruvate-lyase (carboxylating), EC 2.2.1.7
   Pyruvate + H+ + Glyceraldehyde3-phosphate -> CO2 + 1-deoxy-D-xylulose5-phosphate  (cytosol)
   Genes: DOLE_RS08535

6. ATP:4-methyl-5-(2-hydroxyethyl)-thiazole 2-phosphotransferase, EC 2.7.1.50
   ATP + 4-Methyl-5--2-hydroxyethyl-thiazole <-> ADP + H+ + 4-Methyl-5--2-phosphoethyl-thiazole  (cytosol)
   Genes: DOLE_RS03860

Subsystem: Thiamine metabolism